Biosynthesis of vancomycin group antibiotics in Pyrolobus fumarii (strain DSM 11204 / 1A)
Subsystem of Path2Models BMID000000140676, a genome-scale metabolic model of Pyrolobus fumarii (strain DSM 11204 / 1A). It holds 1 reaction and 2 genes.
The model assigns no subsystems; reactions are grouped by the KEGG pathway of their KEGG reaction, so a group may be only a fragment of its pathway. Arrows are two-way because the pipeline did not curate directions.

reaction | equation | compartment | EC | gene rule | PMID
MNXR5009_i: dTDPglucose 4,6-hydro-lyase | H2O + dTDP-4-dehydro-6-deoxy-alpha-D-glucose <=> dTDP-alpha-D-glucose | intracellular | 4.2.1.46 | rfbB [Pyrfu_0680] or MetaCyc_GHUY_708_MONOMER | -

Genes: rfbB, MetaCyc_GHUY_708_MONOMER